One subsystem of Path2Models BMID000000140956, a genome-scale metabolic model of Pseudomonas mendocina (strain NK-01): 1 reaction and 4 genes.
The model assigns no subsystems; reactions are grouped by the KEGG pathway of their KEGG reaction, so a group may be only a fragment of its pathway. Arrows are two-way because the pipeline did not curate directions.

1. Linoleoyl-CoA,hydrogen-donor:oxygen oxidoreductase, EC 1.14.19.-, 1.14.19.3
   2 H2O + gamma-linolenate + an oxidized electron acceptor ⇌ AH2 + linoleate + dioxygen  (intracellular)
   Genes: MDS_0755 or MetaCyc_GIWS_758_MONOMER or MetaCyc_GIWS_4691_MONOMER or MetaCyc_GIWS_4772_MONOMER

Subsystem: Linoleic acid metabolism